Cardiolipin Biosynthesis CL(8:0/12:0/14:0/21:0) (SMP0304948)

Organism: Mus musculus
Category: Metabolite Pathway / Metabolic

Description:
Cardiolipin (CL) is an important component of the inner mitochondrial membrane where it constitutes about 20% of the total lipid composition. It is essential for the optimal function of numerous enzymes that are involved in mitochondrial energy metabolism (Wikipedia). Cardiolipin biosynthesis occurs mainly in the mitochondria, but there also exists an alternative synthesis route for CDP-diacylglycerol that takes place in the endoplasmic reticulum. This second route may supplement this pathway. All membrane-localized enzymes are coloured dark green in the image. First, dihydroxyacetone phosphate (or glycerone phosphate) from glycolysis is used by the cytosolic enzyme glycerol-3-phosphate dehydrogenase [NAD(+)] to synthesize sn-glycerol 3-phosphate. Second, the mitochondrial outer membrane enzyme glycerol-3-phosphate acyltransferase esterifies an acyl-group to the sn-1 position of sn-glycerol 3-phosphate to form 1-acyl-sn-glycerol 3-phosphate (lysophosphatidic acid or LPA). Third, the enzyme 1-acyl-sn-glycerol-3-phosphate acyltransferase converts LPA into phosphatidic acid (PA or 1,2-diacyl-sn-glycerol 3-phosphate) by esterifying an acyl-group to the sn-2 position of the glycerol backbone. PA is then transferred to the inner mitochondrial membrane to continue cardiolipin synthesis. Fourth, magnesium-dependent phosphatidate cytidylyltransferase catalyzes the conversion of PA into CDP-diacylglycerol. Fifth, CDP-diacylglycerol--glycerol-3-phosphate 3-phosphatidyltransferase synthesizes phosphatidylglycerophosphate (PGP). Sixth, phosphatidylglycerophosphatase and protein-tyrosine phosphatase dephosphorylates PGP to form phosphatidylglycerol (PG). Last, cardiolipin synthase catalyzes the synthesis of cardiolipin by transferring a phosphatidyl group from a second CDP-diacylglycerol to PG. It requires a divalent metal cation cofactor.

References:
PMID 3027100, PMID 3755721, PMID 3015943, PMID 1721057, PMID 16682971, PMID 16141072